1338 (emmaatlls/git_repository_emma): Redox Metabolism
Organism: an organism or community that the file does not name
3 reactions and 3 genes.
The model file names no subsystems; reactions are grouped by the subsystem or pathway that their identifiers have in BiGG, VMH, KEGG or MetaCyc, so a group may be only a fragment of its pathway.

1. Aldehyde dehydrogenase  formaldehyde  NAD (ALDD1), EC 1.2.1.46
   Formaldehyde + H2O + NAD+ -> Formate + 2 H+ + NADH  (cytosol)
   Genes: JHFHOD_01141 or JHFHOD_03533
   Rhea 16425, 16426; KEGG R00604; MetaNetX MNXR95732

2. CMCBTFL
   Carboxymycobactin T (R=8 carbon, final carbon is carboxyl group) [cytosol] + Iron (Fe3+) [extracellular space] -> Iron(III) chelated carboxymycobactin T (R=8 carbon, final carbon is carboxyl group) [cytosol]
   Genes: JHFHOD_03744
   MetaNetX MNXR96798

3. CMCBTFU
   Iron(III) chelated carboxymycobactin T (R=8 carbon, final carbon is carboxyl group) -> Carboxymycobactin T (R=8 carbon, final carbon is carboxyl group) + Iron (Fe3+) + H+  (cytosol)
   Genes: JHFHOD_03744
   MetaNetX MNXR96799